One subsystem of AGORA 1.03 Granulicatella elegans ATCC 700633, a genome-scale metabolic model of Granulicatella elegans ATCC 700633: 25 reactions and 28 genes.

- ethanol + NAD+ <=> acetaldehyde + H+ + NADH in the cytosol. alcohol dehydrogenase (ethanol) (EC 1.1.1.1, 1.1.1.71), encoded by g.2649.peg.585 or g.2649.peg.585.
- D-Glycerate 2-phosphate <=> H2O + Phosphoenolpyruvate in the cytosol. Enolase (EC 4.2.1.11), encoded by 626369.3.peg.1660.
- ADP + H+ + Phosphoenolpyruvate => ATP + pyruvate in the cytosol. Pyruvate Kinase (EC 2.7.1.40), encoded by g.2649.peg.1057.
- (S)-lactate + NAD+ <=> H+ + NADH + pyruvate in the cytosol. L-Lactate Dehydrogenase (EC 1.1.1.27), encoded by g.2649.peg.530 or g.2649.peg.530.
- H+ + lipoamide + pyruvate => S-Acetyldihydrolipoamide + CO2 in the cytosol. pyruvate dehydrogenase (lipoamide) (EC 1.2.4.1), no gene assigned.
- S-Acetyldihydrolipoamide + CoA <=> Acetyl-CoA + dihydrolipoamide in the cytosol. pyruvate dehydrogenase (dihydrolipoamide) reversible (EC 2.3.1.12, 2.3.1.168), encoded by g.2649.peg.706.
- dihydrolipoamide + NAD+ => H+ + lipoamide + NADH in the cytosol. pyruvate dehydrogenase (dihydrolipoamide dehydrogenase), encoded by g.2649.peg.484 or g.2649.peg.503.
- ATP + D-Fructose 1-phosphate => ADP + D-Fructose 1,6-bisphosphate + H+ in the cytosol. fructose-1-phosphate kinase (EC 2.7.1.56), encoded by 626369.3.peg.1661.
- D-Fructose 1,6-bisphosphate <=> Dihydroxyacetone phosphate + Glyceraldehyde 3-phosphate in the cytosol. Fructose-Bisphosphate Aldolase (EC 4.1.2.13), encoded by 626369.3.peg.1047 or 626369.3.peg.856.
- Dihydroxyacetone phosphate <=> Glyceraldehyde 3-phosphate in the cytosol. Triose-Phosphate Isomerase (EC 5.3.1.1), encoded by 626369.3.peg.1658 or 626369.3.peg.857.
- Glyceraldehyde 3-phosphate + NAD+ + phosphate <=> 3-Phospho-D-glyceroyl phosphate + H+ + NADH in the cytosol. Glyceraldehyde-3-Phosphate Dehydrogenase (EC 1.2.1.12, 1.2.1.59), encoded by 626369.3.peg.1656.
- 3-Phospho-D-glyceroyl phosphate + H2O => 3-Phospho-D-glycerate + H+ + phosphate in the cytosol. Acylphosphatase (EC 3.6.1.7), encoded by g.2649.peg.1211.
- 3-Phospho-D-glycerate + ATP <=> 3-Phospho-D-glyceroyl phosphate + ADP in the cytosol. Phosphoglycerate Kinase (EC 2.7.2.3), encoded by 626369.3.peg.1657.
- 3-Phospho-D-glyceroyl phosphate <=> 2,3-bisphosphonato-D-glycerate(5-) + H+ in the cytosol. Diphosphoglyceromutase (EC 5.4.2.4), encoded by g.2649.peg.206.
- D-Glycerate 2-phosphate <=> 3-Phospho-D-glycerate in the cytosol. Phosphoglycerate Mutase (EC 5.4.2.1, 5.4.2.11, 5.4.2.12), encoded by 626369.3.peg.1648 or 626369.3.peg.1659.
- ATP + D-Glucose 1-phosphate + H+ => ADP alpha-D-glucoside(2-) + Diphosphate in the cytosol. glucose-1-phosphate adenylyltransferase (EC 2.7.7.27), encoded by g.2649.peg.994 and g.2649.peg.418.
- ATP + D-glucose => ADP + D-Glucose 6-phosphate + H+ in the cytosol. Hexokinase (D-Glucose:ATP) (EC 2.7.1.1, 2.7.1.2), encoded by 626369.3.peg.232.
- D-Glucose 6-phosphate <=> beta-D-glucose 6-phosphate in the cytosol. alpha-D-Glucose 6-phosphate ketol-isomerase (EC 5.1.3.15, 5.3.1.9), encoded by g.2649.peg.23.
- beta-D-glucose 6-phosphate <=> D-Fructose 6-phosphate in the cytosol. beta-D-Glucose 6-phosphate ketol-isomerase (EC 5.3.1.9), encoded by g.2649.peg.23.
- ATP + D-Fructose 6-phosphate => ADP + D-Fructose 1,6-bisphosphate + H+ in the cytosol. Phosphofructokinase (EC 2.7.1.11), encoded by 626369.3.peg.698.
- D-Glucose 6-phosphate <=> D-Fructose 6-phosphate in the cytosol. Glucose-6-Phosphate Isomerase (EC 5.3.1.9), encoded by 626369.3.peg.186.
- D-Glucose 1-phosphate <=> D-Glucose 6-phosphate in the cytosol. Phosphoglucomutase (EC 5.4.2.2, 5.4.2.5, 5.4.2.8), no gene assigned.
- ATP + beta D-glucose => ADP + beta-D-glucose 6-phosphate + H+ in the cytosol. ATPD-glucose 6-phosphotransferase, encoded by g.2649.peg.518.
- GTP + Oxaloacetate => CO2 + GDP + Phosphoenolpyruvate in the cytosol. Phosphoenolpyruvate Carboxykinase (GTP), encoded by g.2649.peg.791.
- ATP + D-Tagatose 6-phosphate => ADP + H+ + D-Tagatose 1,6-biphosphate in the cytosol. Phosphofructokinase (EC 2.7.1.11, 2.7.1.144, 2.7.1.56), encoded by (g.2649.peg.821 and unknown gene) or g.2649.peg.1238.

Genes: g.2649.peg.1211, g.2649.peg.585, g.2649.peg.206, 626369.3.peg.1660, 626369.3.peg.1047, 626369.3.peg.856, 626369.3.peg.1661, g.2649.peg.23, 626369.3.peg.1656, g.2649.peg.994, g.2649.peg.418, 626369.3.peg.232, g.2649.peg.518, g.2649.peg.530, g.2649.peg.706, g.2649.peg.484, g.2649.peg.503, g.2649.peg.791, 626369.3.peg.698, g.2649.peg.821, g.2649.peg.1238, 626369.3.peg.186, 626369.3.peg.1657, 626369.3.peg.1648, 626369.3.peg.1659, g.2649.peg.1057, 626369.3.peg.1658, 626369.3.peg.857

Subsystem: Glycolysis/gluconeogenesis